One subsystem of faecalibacterium_taiwanense (brovolia/bacmodel), a genome-scale metabolic model of Faecalibacterium taiwanense: 7 reactions.

- Fumarate + Menaquinol 8 => Succinate + Menaquinone 8 in the cytosol. fumarate reductase (EC 1.3.5.1), no gene assigned.
- Succinate + Ubiquinone-8 => Fumarate + Ubiquinol-8 in the cytosol. fumarate reductase complex (i.e. FRD, involved in anaerobic respiration, repressed in aerobic respiration) (EC 1.3.5.1), no gene assigned.
- Fumarate + 2-Demethylmenaquinol 8 => Succinate + 2-Demethylmenaquinone 8 in the cytosol. fumarate reductase (EC 1.3.5.1), no gene assigned.
- Succinate + Ubiquinone-6 => Fumarate + Ubiquinol-6 in the cytosol. Succinic dehydrogenase (EC 1.3.5.1), no gene assigned.
- Fumarate + Menaquinol6 => Succinate + Menaquinone6 in the cytosol. fumarate reductase (EC 1.3.5.1), no gene assigned.
- Fumarate [cytosol] + mql7 [extracellular space] <=> Succinate [cytosol] + Menaquinone 7 [extracellular space]. succinate dehydrogenase (menaquinol 7:0 proton) (EC 1.3.5.1), no gene assigned.
- Fumarate [cytosol] + methymenaquinol 7 [extracellular space] => Succinate [cytosol] + methylmenaquinone 7 [extracellular space]. succinate dehydrogenase (methylmenaquinol 7: 0proton) (EC 1.3.5.1), no gene assigned.

Subsystem: succinate to cytochrome bd oxidase electron transfer